Oxidative Phosphorylation in an organism or community that the file does not name
Subsystem of draft (petemeng/metagenomics-best-practices), a genome-scale metabolic model of an organism or community that the file does not name. It holds 19 reactions and 15 genes.
The model file names no subsystems; reactions are grouped by the subsystem or pathway that their identifiers have in BiGG, VMH, KEGG or MetaCyc, so a group may be only a fragment of its pathway.

1. Calcium transport via ABC system, EC 3.6.3.8
   ATP [cytosol] + Calcium [extracellular space] + H2O [cytosol] -> ADP [cytosol] + Calcium [cytosol] + H+ [cytosol] + Phosphate [cytosol]
   Rhea 18105, 18106; MetaNetX MNXR96434

2. Hydrogenase (ubiquinone-8: 2 protons) (periplasm)
   Hydrogen [cytosol] + 2 H+ [cytosol] + Ubiquinone-8 [cytosol] -> 2 H+ [periplasm] + Ubiquinol-8 [cytosol]
   Genes: SGB_008__k141_43890_5 or SGB_008__k141_49722_3 or SGB_008__k141_55502_3
   Rhea 29059, 29060; MetaNetX MNXR100753

3. NADH dehydrogenase (ubiquinone-8 & 3 protons) (periplasm), EC 1.6.5.3
   4 H+ [cytosol] + NADH [cytosol] + Ubiquinone-8 [cytosol] -> 3 H+ [periplasm] + NAD+ [cytosol] + Ubiquinol-8 [cytosol]
   Genes: SGB_008__k141_49722_2 or (SGB_008__k141_49722_2 and SGB_008__k141_49722_5)
   MetaNetX MNXR101864

4. NADH dehydrogenase (ubiquinone-8 )
   H+ + NADH + Ubiquinone-8 -> NAD+ + Ubiquinol-8  (cytosol)
   Genes: SGB_008__k141_1761_3 or SGB_008__k141_38672_2 or SGB_008__k141_49722_6 or (SGB_008__k141_49722_2 and SGB_008__k141_49722_6)
   Rhea 29107, 29108; MetaNetX MNXR101872

5. Succinate dehydrogenase (irreversible)
   Ubiquinone-8 + Succinate -> Fumarate + Ubiquinol-8  (cytosol)
   Genes: SGB_008__k141_32079_3
   Rhea 29187, 29188; MetaNetX MNXR99641

6. Tetrathionate Dehydrogenase ubiquinone 8  periplasm
   Ubiquinol-8 [cytosol] + Tetrathionate [periplasm] -> 2 H+ [periplasm] + Ubiquinone-8 [cytosol] + 2 Thiosulfate [periplasm]
   Genes: SGB_008__k141_52480_3
   MetaNetX MNXR104781

7. Thiosulfate Dehydrogenase menaquinone 8  periplasm
   2 H+ [periplasm] + Menaquinol 8 [cytosol] + Thiosulfate [periplasm] -> Hydrogen sulfide [periplasm] + 2 H+ [cytosol] + Menaquinone 8 [cytosol] + Sulfite [periplasm]
   Genes: SGB_008__k141_57171_1
   MetaNetX MNXR104960

8. Hydrogenase (menaquinone8: 2 protons) (periplasm)
   Hydrogen [cytosol] + 2 H+ [cytosol] + Menaquinone 8 [cytosol] -> 2 H+ [periplasm] + Menaquinol 8 [cytosol]
   Genes: SGB_008__k141_43890_5 or SGB_008__k141_55502_3
   Rhea 29051, 29052; MetaNetX MNXR100754

9. Tetrathionate Dehydrogenase menaquinone 8  periplasm
   Menaquinol 8 [cytosol] + Tetrathionate [periplasm] -> 2 H+ [periplasm] + Menaquinone 8 [cytosol] + 2 Thiosulfate [periplasm]
   Genes: SGB_008__k141_52480_3
   MetaNetX MNXR104779

10. NADH dehydrogenase (menaquinone-8 & 0 protons)
   H+ + Menaquinone 8 + NADH -> Menaquinol 8 + NAD+  (cytosol)
   Genes: SGB_008__k141_1761_3 or (SGB_008__k141_49722_2 and SGB_008__k141_49722_6)
   Rhea 29243, 29244; MetaNetX MNXR101863

11. NADH dehydrogenase (menaquinone-8 & 3 protons) (periplasm), EC 1.6.5.3
   4 H+ [cytosol] + Menaquinone 8 [cytosol] + NADH [cytosol] -> 3 H+ [periplasm] + Menaquinol 8 [cytosol] + NAD+ [cytosol]
   Genes: SGB_008__k141_49722_2 or (SGB_008__k141_49722_2 and SGB_008__k141_49722_5)
   MetaNetX MNXR101865

12. Thiosulfate Dehydrogenase Demethylmenaquinol 8  periplasm
   2-Demethylmenaquinol 8 [cytosol] + 2 H+ [periplasm] + Thiosulfate [periplasm] -> 2-Demethylmenaquinone 8 [cytosol] + Hydrogen sulfide [periplasm] + 2 H+ [cytosol] + Sulfite [periplasm]
   Genes: SGB_008__k141_57171_1
   MetaNetX MNXR104961

13. Hydrogenase (Demethylmenaquinone-8: 2 protons) (periplasm), EC 1.18.99.1
   2-Demethylmenaquinone 8 [cytosol] + Hydrogen [cytosol] + 2 H+ [cytosol] -> 2-Demethylmenaquinol 8 [cytosol] + 2 H+ [periplasm]
   Genes: SGB_008__k141_43890_5 or SGB_008__k141_55502_3
   MetaNetX MNXR100755

14. Tetrathionate Dehydrogenase Demethylmenaquinol 8 periplasm
   2-Demethylmenaquinol 8 [cytosol] + Tetrathionate [periplasm] -> 2-Demethylmenaquinone 8 [cytosol] + 2 H+ [periplasm] + 2 Thiosulfate [periplasm]
   Genes: SGB_008__k141_52480_3
   MetaNetX MNXR104780

15. NADH dehydrogenase (demethylmenaquinone-8 & 3 protons) (periplasm), EC 1.6.5.3
   2-Demethylmenaquinone 8 [cytosol] + 4 H+ [cytosol] + NADH [cytosol] -> 2-Demethylmenaquinol 8 [cytosol] + 3 H+ [periplasm] + NAD+ [cytosol]
   Genes: SGB_008__k141_49722_2 or (SGB_008__k141_49722_2 and SGB_008__k141_49722_5)
   MetaNetX MNXR101866

16. NADH dehydrogenase (demethylmenaquinone-8 & 0 protons)
   2-Demethylmenaquinone 8 + H+ + NADH -> 2-Demethylmenaquinol 8 + NAD+  (cytosol)
   Genes: SGB_008__k141_1761_3 or (SGB_008__k141_49722_2 and SGB_008__k141_49722_6)
   Rhea 30507, 30508; MetaNetX MNXR101876

17. Thiosulfate Dehydrogenase ubiquinone 8  periplasm
   2 H+ [periplasm] + Ubiquinol-8 [cytosol] + Thiosulfate [periplasm] -> Hydrogen sulfide [periplasm] + 2 H+ [cytosol] + Ubiquinone-8 [cytosol] + Sulfite [periplasm]
   Genes: SGB_008__k141_57171_1
   MetaNetX MNXR104962

18. Thioredoxin reductase (NADPH), EC 1.6.4.5, 1.8.1.9
   H+ + NADPH + Oxidized thioredoxin -> NADP+ + Reduced thioredoxin  (cytosol)
   Genes: SGB_008__k141_15619_5 or SGB_008__k141_22878_4 or SGB_008__k141_23707_3 or SGB_008__k141_45802_1
   KEGG R02016; MetaNetX MNXR104766

19. Trithionate Reductase
   Ubiquinol-8 [cytosol] + Trithionate [extracellular space] -> 4 H+ [cytosol] + Ubiquinone-8 [cytosol] + Sulfite [extracellular space] + Thiosulfate [extracellular space]
   Genes: SGB_008__k141_52480_3
   MetaNetX MNXR104974